Cholesterol biosynthesis 3 (Kandustch-Russell pathway) in Homo sapiens
Subsystem of blankName (saracardoso/Metabolic_Models), a genome-scale metabolic model of Homo sapiens. It holds 16 reactions and 9 genes.

1. MAR01535, EC 1.3.1.72
   H+ + lanosterol + NADPH → 24,25-dihydrolanosterol + NADP+  (cytosol)
   Genes: DHCR24
   Rhea 33920, 33919; KEGG R03689

2. MAR01536, EC 1.14.13.70
   24,25-dihydrolanosterol + H+ + NADPH + O2 → 4,4-dimethyl-14alpha-hydroxymethyl-5alpha-cholesta-8-en-3beta-ol + H2O + NADP+  (cytosol)
   Genes: CYP51A1

3. MAR01538, EC 1.14.13.70
   4,4-dimethyl-14alpha-hydroxymethyl-5alpha-cholesta-8-en-3beta-ol + H+ + NADPH + O2 → 4,4-dimethyl-14alpha-formyl-5alpha-cholesta-8-en-3beta-ol + 2 H2O + NADP+  (cytosol)
   Genes: CYP51A1

4. MAR01539, EC 1.14.13.70
   4,4-dimethyl-14alpha-formyl-5alpha-cholesta-8-en-3beta-ol + NADPH + O2 → 4,4-dimethyl-5alpha-cholesta-8,14-dien-3-beta-ol + formate + H2O + NADP+  (cytosol)
   Genes: CYP51A1

5. MAR01540, EC 1.3.1.70
   4,4-dimethyl-5alpha-cholesta-8,14-dien-3-beta-ol + H+ + NADPH → 4,4-dimethyl-5alpha-cholesta-8-en-3-beta-ol + NADP+  (cytosol)
   Genes: LBR or TM7SF2
   Evidence: PMID 11111101
   KEGG R07499

6. MAR01543, EC 1.14.13.72
   4,4-dimethyl-5alpha-cholesta-8-en-3-beta-ol + H+ + NADPH + O2 → 4alpha-hydroxymethyl-4beta-methyl-5alpha-cholesta-8-en-3beta-ol + H2O + NADP+  (cytosol)
   Genes: MSMO1 or FAXDC2

7. MAR01544, EC 1.14.13.72
   4alpha-hydroxymethyl-4beta-methyl-5alpha-cholesta-8-en-3beta-ol + H+ + NADPH + O2 → 4alpha-formyl-4beta-methyl-5alpha-cholesta-8-en-3beta-ol + 2 H2O + NADP+  (cytosol)
   Genes: MSMO1 or FAXDC2

8. MAR01545, EC 1.14.13.72
   4alpha-formyl-4beta-methyl-5alpha-cholesta-8-en-3beta-ol + H+ + NADPH + O2 → 4alpha-carboxy-4beta-methyl-5alpha-cholesta-8-en-3beta-ol + H2O + NADP+  (cytosol)
   Genes: MSMO1 or FAXDC2

9. MAR01546, EC 1.1.1.170
   4alpha-carboxy-4beta-methyl-5alpha-cholesta-8-en-3beta-ol + NADP+ → 4alpha-methyl-5alpha-cholesta-8-en-3-one + CO2 + H+ + NADPH  (cytosol)
   Genes: NSDHL

10. MAR01547, EC 1.1.1.270
   4alpha-methyl-5alpha-cholesta-8-en-3-one + H+ + NADPH → 4alpha-methyl-cholesta-8-enol + NADP+  (cytosol)
   Genes: HSD17B7

11. MAR01548, EC 1.14.13.72
   4alpha-methyl-cholesta-8-enol + H+ + NADPH + O2 → 4alpha-hydroxymethyl-5alpha-cholesta-8-en-3beta-ol + H2O + NADP+  (cytosol)
   Genes: MSMO1 or FAXDC2

12. MAR01549, EC 1.14.13.72
   4alpha-hydroxymethyl-5alpha-cholesta-8-en-3beta-ol + H+ + NADPH + O2 → 4alpha-formyl-5alpha-cholesta-8-en-3beta-ol + 2 H2O + NADP+  (cytosol)
   Genes: MSMO1 or FAXDC2

13. MAR01550, EC 1.14.13.72
   4alpha-formyl-5alpha-cholesta-8-en-3beta-ol + H+ + NADPH + O2 → 4alpha-carboxy-5alpha-cholesta-8-en-3beta-ol + H2O + NADP+  (cytosol)
   Genes: MSMO1 or FAXDC2

14. MAR01551, EC 1.1.1.170
   4alpha-carboxy-5alpha-cholesta-8-en-3beta-ol + NADP+ → 5alpha-cholesta-8-en-3-one + CO2 + H+ + NADPH  (cytosol)
   Genes: NSDHL

15. MAR01552, EC 1.1.1.270
   5alpha-cholesta-8-en-3-one + H+ + NADPH → cholestenol + NADP+  (cytosol)
   Genes: HSD17B7

16. MAR01553, EC 5.3.3.5
   cholestenol → lathosterol  (cytosol)
   Genes: EBP
   Evidence: PMID 11111101, 12133002, 4475632, 5810070
   KEGG R03353; MetaNetX MNXR108113, MNXR96687

Genes: DHCR24, CYP51A1, LBR, TM7SF2, MSMO1, FAXDC2, NSDHL, HSD17B7, EBP